Peptostreptococcaceae_MAG_01__testmultiplegenomes_RAST_fbamodel_SEED_model (TheMEMOLab/SalmonMicrobialGenomeAtlas_SMGA): Methane metabolism
Organism: an organism or community that the file does not name
3 reactions and 4 genes.
The model file names no subsystems; reactions are grouped by the subsystem or pathway that their identifiers have in BiGG, VMH, KEGG or MetaCyc, so a group may be only a fragment of its pathway.

1. ATP:D-fructose-6-phosphate 1-phosphotransferase (rxn00545_c0), EC 2.7.1.11
   ATP + D-fructose-6-phosphate => ADP + H+ + D-fructose-1,6-bisphosphate  (cytosol_0)
   Genes: Peptostreptococcaceae_MAG_01__testmultiplegenomes.RAST.CDS.816

2. D fructose 1 6 bisphosphate D glyceraldehyde 3 phosphate lyase glycerone phosphate forming (rxn00786_c0), EC 4.1.2.13
   D-fructose-1,6-bisphosphate <=> Glycerone-phosphate + Glyceraldehyde3-phosphate  (cytosol_0)
   Genes: Peptostreptococcaceae_MAG_01__testmultiplegenomes.RAST.CDS.279 or Peptostreptococcaceae_MAG_01__testmultiplegenomes.RAST.CDS.1599 or Peptostreptococcaceae_MAG_01__testmultiplegenomes.RAST.CDS.1485

3. S-(hydroxymethyl)glutathione synthase (rxn04791_c0), EC 4.4.1.22
   GSH + Formaldehyde <=> S-(Hydroxymethyl)glutathione  (cytosol_0)
   Genes: unknown gene

Genes: Peptostreptococcaceae_MAG_01__testmultiplegenomes.RAST.CDS.816, Peptostreptococcaceae_MAG_01__testmultiplegenomes.RAST.CDS.279, Peptostreptococcaceae_MAG_01__testmultiplegenomes.RAST.CDS.1599, Peptostreptococcaceae_MAG_01__testmultiplegenomes.RAST.CDS.1485